Pathway: Microbial metabolism in diverse environments - Arthrobacter sp. Hiyo4 (part 2 of 2)
KEGG pathway arty01120
Organism: Arthrobacter sp. Hiyo4 (Prokaryotes > Bacteria > Actinomycetota > Arthrobacter)
Genes are placed on KEGG's reference pathway by orthology. The organism may not use every step.

Further reactions:
- 3-Phospho-D-glycerate <=> 3-Phosphonooxypyruvate. 3-Phospho-D-glycerate + NAD+ <=> 3-Phosphonooxypyruvate + NADH + H+ (R01513, EC 1.1.1.95). Catalysed by D-3-phosphoglycerate dehydrogenase / 2-oxoglutarate reductase: AHiyo4_30000.
- D-Fructose 6-phosphate <=> D-Erythrose 4-phosphate. D-Fructose 6-phosphate + Orthophosphate <=> Acetyl phosphate + D-Erythrose 4-phosphate + H2O (R00761, EC 4.1.2.22). Catalysed by xylulose-5-phosphate/fructose-6-phosphate phosphoketolase: AHiyo4_02880.
- D-Fructose 6-phosphate <=> D-Fructose 1,6-bisphosphate. Diphosphate + D-Fructose 6-phosphate <=> Orthophosphate + D-Fructose 1,6-bisphosphate (R00764, EC 2.7.1.90). Catalysed by ATP-dependent phosphofructokinase / diphosphate-dependent phosphofructokinase: AHiyo4_37010.
- D-Ribose 5-phosphate <=> 5-Phospho-alpha-D-ribose 1-diphosphate. ATP + D-Ribose 5-phosphate <=> AMP + 5-Phospho-alpha-D-ribose 1-diphosphate (R01049, EC 2.7.6.1). Catalysed by ribose-phosphate pyrophosphokinase: AHiyo4_14360.
- L-Serine <=> O-Acetyl-L-serine. L-Serine + Acetyl-CoA <=> O-Acetyl-L-serine + CoA (R00586, EC 2.3.1.30). Catalysed by serine O-acetyltransferase: AHiyo4_28710.
- Hydrogen sulfide + O-Acetyl-L-serine <=> Acetate + L-Cysteine. O-Acetyl-L-serine + Hydrogen sulfide <=> L-Cysteine + Acetate (R00897, EC 2.5.1.47). Catalysed by cysteine synthase: AHiyo4_28700.
- L-Serine <=> 5,10-Methylenetetrahydromethanopterin. L-Serine + 5,6,7,8-Tetrahydromethanopterin <=> 5,10-Methylenetetrahydromethanopterin + Glycine + H2O (R09099, EC 2.1.2.1). Catalysed by glycine hydroxymethyltransferase: AHiyo4_02140, AHiyo4_12980, AHiyo4_40670.
- 2-Phospho-D-glycerate <=> 3-Phospho-D-glycerate (R01518, EC 5.4.2.11). Catalysed by 2,3-bisphosphoglycerate-dependent phosphoglycerate mutase: AHiyo4_08010.
- alpha-D-Glucose 6-phosphate <=> beta-D-Fructose 6-phosphate (R02740, EC 5.3.1.9). Catalysed by glucose-6-phosphate isomerase: AHiyo4_23120.
- Phenol <=> Catechol. Phenol + Oxygen + NADPH + H+ <=> Catechol + NADP+ + H2O (R00815, EC 1.14.13.7). Catalysed by phenol 2-monooxygenase (NADPH): AHiyo4_47770.
- 3,4-Dihydroxybenzoate <=> 3-Carboxy-cis,cis-muconate. 3,4-Dihydroxybenzoate + Oxygen <=> 3-Carboxy-cis,cis-muconate (R01631, EC 1.13.11.3). Catalysed by protocatechuate 3,4-dioxygenase, beta subunit: AHiyo4_50570.
- 2,3-Dihydroxytoluene <=> 2-Hydroxy-6-keto-2,4-heptadienoate. 2,3-Dihydroxytoluene + Oxygen <=> 2-Hydroxy-6-keto-2,4-heptadienoate (R04089, EC 1.13.11.2). Catalysed by catechol 2,3-dioxygenase: AHiyo4_29190.
- Formaldehyde <=> Formate. Formaldehyde + NAD+ + H2O <=> Formate + NADH + H+ (R00604, EC 1.2.1.46). Catalysed by glutathione-independent formaldehyde dehydrogenase: AHiyo4_10720.
- 3-Cresol <=> 2,3-Dihydroxytoluene. 3-Cresol + Oxygen + NADPH + H+ <=> 2,3-Dihydroxytoluene + NADP+ + H2O (R03566, EC 1.14.13.7). Catalysed by phenol 2-monooxygenase (NADPH): AHiyo4_47770.
- L-Aspartate 4-semialdehyde <=> (2S,4S)-4-Hydroxy-2,3,4,5-tetrahydrodipicolinate. L-Aspartate 4-semialdehyde + Pyruvate <=> (2S,4S)-4-Hydroxy-2,3,4,5-tetrahydrodipicolinate + H2O (R10147, EC 4.3.3.7). Catalysed by 4-hydroxy-tetrahydrodipicolinate synthase: AHiyo4_17250.
- L-2,4-Diaminobutanoate <=> 1,3-Diaminopropane. L-2,4-Diaminobutanoate <=> 1,3-Diaminopropane + CO2 (R07650, EC 4.1.1.86). Catalysed by L-2,4-diaminobutyrate decarboxylase: AHiyo4_03990.
- 2-Oxohept-3-enedioate <=> 2,4-Dihydroxyhept-2-enedioate. 2-Oxohept-3-enedioate + H2O <=> 2,4-Dihydroxyhept-2-enedioate (R04132, EC 4.2.1.-). Catalysed by 2-oxo-hept-3-ene-1,7-dioate hydratase: AHiyo4_22070.
- 3-Oxopimeloyl-CoA <=> Glutaryl-CoA. 3-Oxopimeloyl-CoA + CoA <=> Glutaryl-CoA + Acetyl-CoA (R05586, EC 2.3.1.16). Catalysed by acetyl-CoA acyltransferase: AHiyo4_20300.
- 5-Hydroxyisourate <=> 5-Hydroxy-2-oxo-4-ureido-2,5-dihydro-1H-imidazole-5-carboxylate. 5-Hydroxyisourate + H2O <=> 5-Hydroxy-2-oxo-4-ureido-2,5-dihydro-1H-imidazole-5-carboxylate (R06601, EC 3.5.2.17). Catalysed by 5-hydroxyisourate hydrolase: AHiyo4_43800.
- 5-Hydroxy-2-oxo-4-ureido-2,5-dihydro-1H-imidazole-5-carboxylate <=> (S)-Allantoin. 5-Hydroxy-2-oxo-4-ureido-2,5-dihydro-1H-imidazole-5-carboxylate <=> (S)-Allantoin + CO2 (R06604, EC 4.1.1.97). Catalysed by 2-oxo-4-hydroxy-4-carboxy-5-ureidoimidazoline decarboxylase: AHiyo4_43790.
- (S)-Allantoin <=> Allantoate. (S)-Allantoin + H2O <=> Allantoate (R02425, EC 3.5.2.5). Catalysed by allantoinase: AHiyo4_21890, AHiyo4_44440.
- Urea <=> HCO3- + Ammonia. Urea + 2 H2O <=> HCO3- + 2 Ammonia (R13420, EC 3.5.1.5). Catalysed by urease subunit alpha: AHiyo4_01360; urease subunit beta: AHiyo4_01340; urease subunit gamma: AHiyo4_01330.
- Ammonia <=> L-Glutamine. ATP + L-Glutamate + Ammonia <=> ADP + Orthophosphate + L-Glutamine (R00253, EC 6.3.1.2). Catalysed by glutamine synthetase: AHiyo4_19300, AHiyo4_19370, AHiyo4_45190.
- (S)-Ureidoglycine <=> (S)-Ureidoglycolate. (S)-Ureidoglycine + H2O <=> (S)-Ureidoglycolate + Ammonia (R05554, EC 3.5.3.26). Catalysed by (S)-ureidoglycine aminohydrolase: AHiyo4_44150.
- (S)-Allantoin <=> (R)(-)-Allantoin (R03925, EC 5.1.99.3). Catalysed by allantoin racemase: AHiyo4_43830.
- O-Succinyl-L-homoserine + Hydrogen sulfide <=> L-Homocysteine + Succinate (R01288, EC 2.5.1.48, 2.5.1.-). Catalysed by cystathionine gamma-synthase: AHiyo4_07970, AHiyo4_37880; O-succinylhomoserine sulfhydrylase: AHiyo4_48160.
- Thiosulfate <=> Sulfite. Thiosulfate + Cyanide ion <=> Sulfite + Thiocyanate (R01931, EC 2.8.1.1). Catalysed by thiosulfate/3-mercaptopyruvate sulfurtransferase: AHiyo4_20480, AHiyo4_31500.
- D-Glucose 1-phosphate <=> UDP-glucose. UTP + D-Glucose 1-phosphate <=> Diphosphate + UDP-glucose (R00289, EC 2.7.7.9). Catalysed by UTP--glucose-1-phosphate uridylyltransferase: AHiyo4_40250.
- UDP-glucose <=> UDP-glucuronate. UDP-glucose + H2O + 2 NAD+ <=> UDP-glucuronate + 2 NADH + 2 H+ (R00286, EC 1.1.1.22). Catalysed by UDPglucose 6-dehydrogenase: AHiyo4_12450, AHiyo4_40210.
- O-Phospho-L-serine <=> L-Serine. O-Phospho-L-serine + H2O <=> L-Serine + Orthophosphate (R00582, EC 3.1.3.3). Catalysed by phosphoserine phosphatase: AHiyo4_23510.
- Ethanol <=> Acetaldehyde. Ethanol + NAD+ <=> Acetaldehyde + NADH + H+ (R00754, EC 1.1.1.1). Catalysed by alcohol dehydrogenase, propanol-preferring: AHiyo4_38460.
- D-Fructose 1-phosphate <=> Glycerone phosphate. D-Fructose 1-phosphate <=> Glycerone phosphate + D-Glyceraldehyde (R02568, EC 4.1.2.13). Catalysed by fructose-bisphosphate aldolase, class II: AHiyo4_05820.
- beta-D-Glucose <=> beta-D-Glucose 6-phosphate. ATP + beta-D-Glucose <=> ADP + beta-D-Glucose 6-phosphate (R01600, EC 2.7.1.2). Catalysed by glucokinase: AHiyo4_18670.
- beta-D-Glucose <=> beta-D-Glucose 6-phosphate. Polyphosphate + beta-D-Glucose <=> Polyphosphate + beta-D-Glucose 6-phosphate (R02187, EC 2.7.1.63). Catalysed by polyphosphate glucokinase: AHiyo4_19260.
- alpha-D-Glucose <=> alpha-D-Glucose 6-phosphate. ATP + alpha-D-Glucose <=> ADP + alpha-D-Glucose 6-phosphate (R01786, EC 2.7.1.2). Catalysed by glucokinase: AHiyo4_18670.
- alpha-D-Glucose <=> alpha-D-Glucose 6-phosphate. Polyphosphate + alpha-D-Glucose <=> Polyphosphate + alpha-D-Glucose 6-phosphate (R02189, EC 2.7.1.63). Catalysed by polyphosphate glucokinase: AHiyo4_19260.
- D-Glucose 1-phosphate <=> alpha-D-Glucose 6-phosphate (R00959, EC 5.4.2.2). Catalysed by phosphoglucomutase: AHiyo4_02690.
- myo-Inositol <=> 2,4,6/3,5-Pentahydroxycyclohexanone. myo-Inositol + NAD+ <=> 2,4,6/3,5-Pentahydroxycyclohexanone + NADH + H+ (R01183, EC 1.1.1.18). Catalysed by myo-inositol 2-dehydrogenase / D-chiro-inositol 1-dehydrogenase: AHiyo4_09370, AHiyo4_09520, AHiyo4_09540.
- 2,4,6/3,5-Pentahydroxycyclohexanone <=> 3D-3,5/4-Trihydroxycyclohexane-1,2-dione. 2,4,6/3,5-Pentahydroxycyclohexanone <=> 3D-3,5/4-Trihydroxycyclohexane-1,2-dione + H2O (R02782, EC 4.2.1.44). Catalysed by inosose dehydratase: AHiyo4_09360.
- 3D-3,5/4-Trihydroxycyclohexane-1,2-dione <=> 5-Deoxy-D-glucuronate. 3D-3,5/4-Trihydroxycyclohexane-1,2-dione + H2O <=> 5-Deoxy-D-glucuronate (R08603, EC 3.7.1.22). Catalysed by 3D-(3,5/4)-trihydroxycyclohexane-1,2-dione acylhydrolase (decyclizing): AHiyo4_09320.
- 5-Deoxy-D-glucuronate <=> 2-Deoxy-5-keto-D-gluconic acid (R08503, EC 5.3.1.30). Catalysed by 5-deoxy-glucuronate isomerase: AHiyo4_09570.
- 2-Deoxy-5-keto-D-gluconic acid <=> 2-Deoxy-5-keto-D-gluconic acid 6-phosphate. 2-Deoxy-5-keto-D-gluconic acid + ATP <=> 2-Deoxy-5-keto-D-gluconic acid 6-phosphate + ADP (R05661, EC 2.7.1.92). Catalysed by 5-dehydro-2-deoxygluconokinase: AHiyo4_09290.
- Benzoyl phosphate <=> Benzoate. Benzoyl phosphate + H2O <=> Benzoate + Orthophosphate (R01421, EC 3.6.1.7). Catalysed by acylphosphatase: AHiyo4_10180.
- D-Glucuronate <=> D-Fructuronate (R01482, EC 5.3.1.12). Catalysed by glucuronate isomerase: AHiyo4_05690.
- L-Homoserine <=> O-Phospho-L-homoserine. ATP + L-Homoserine <=> ADP + O-Phospho-L-homoserine (R01771, EC 2.7.1.39). Catalysed by homoserine kinase: AHiyo4_31200.
- O-Phospho-L-homoserine <=> L-Threonine. O-Phospho-L-homoserine + H2O <=> L-Threonine + Orthophosphate (R01466, EC 4.2.3.1). Catalysed by threonine synthase: AHiyo4_31220.
- L-Threonine <=> Glycine. L-Threonine <=> Glycine + Acetaldehyde (R00751, EC 4.1.2.48). Catalysed by threonine aldolase: AHiyo4_20360.
- L-Homoserine <=> L-Aspartate 4-semialdehyde. L-Homoserine + NAD+ <=> L-Aspartate 4-semialdehyde + NADH + H+ (R01773, EC 1.1.1.3). Catalysed by homoserine dehydrogenase: AHiyo4_31240.
- L-Homoserine <=> L-Aspartate 4-semialdehyde. L-Homoserine + NADP+ <=> L-Aspartate 4-semialdehyde + NADPH + H+ (R01775, EC 1.1.1.3). Catalysed by homoserine dehydrogenase: AHiyo4_31240.
- D-Mannonate <=> D-Fructuronate. D-Mannonate + NAD+ <=> D-Fructuronate + NADH + H+ (R02454, EC 1.1.1.57). Catalysed by fructuronate reductase: AHiyo4_05700.
- N-Succinyl-LL-2,6-diaminoheptanedioate <=> LL-2,6-Diaminoheptanedioate. N-Succinyl-LL-2,6-diaminoheptanedioate + H2O <=> Succinate + LL-2,6-Diaminoheptanedioate (R02734, EC 3.5.1.18). Catalysed by succinyl-diaminopimelate desuccinylase: AHiyo4_34030.
- LL-2,6-Diaminoheptanedioate <=> meso-2,6-Diaminoheptanedioate (R02735, EC 5.1.1.7). Catalysed by diaminopimelate epimerase: AHiyo4_17450.
- meso-2,6-Diaminoheptanedioate <=> L-Lysine. meso-2,6-Diaminoheptanedioate <=> L-Lysine + CO2 (R00451, EC 4.1.1.20). Catalysed by diaminopimelate decarboxylase: AHiyo4_31280.
- D-Fructose <=> D-Fructose 1-phosphate. Protein N(pi)-phospho-L-histidine + D-Fructose <=> Protein histidine + D-Fructose 1-phosphate (R03232, EC 2.7.1.202). Catalysed by fructose PTS system EIIA component: AHiyo4_35150; fructose PTS system EIIBC or EIIC component: AHiyo4_04220.
- 2-Carboxy-2,5-dihydro-5-oxofuran-2-acetate <=> 2-Oxo-2,3-dihydrofuran-5-acetate. 2-Carboxy-2,5-dihydro-5-oxofuran-2-acetate <=> 2-Oxo-2,3-dihydrofuran-5-acetate + CO2 (R03470, EC 4.1.1.44). Catalysed by 4-carboxymuconolactone decarboxylase: AHiyo4_50510.
- D-Allose 6-phosphate <=> D-Allulose 6-phosphate (R09030, EC 5.3.1.6). Catalysed by ribose 5-phosphate isomerase B: AHiyo4_49350.
- 7-Methyl-3-oxo-6-octenoyl-CoA <=> 5-Methylhex-4-enoyl-CoA + Acetyl-CoA. 7-Methyl-3-oxo-6-octenoyl-CoA + CoA <=> 5-Methylhex-4-enoyl-CoA + Acetyl-CoA (R08091, EC 2.3.1.16). Catalysed by acetyl-CoA acyltransferase: AHiyo4_20300.
- (2E)-5-Methylhexa-2,4-dienoyl-CoA <=> 3-Hydroxy-5-methylhex-4-enoyl-CoA. (2E)-5-Methylhexa-2,4-dienoyl-CoA + H2O <=> 3-Hydroxy-5-methylhex-4-enoyl-CoA (R08093, EC 4.2.1.17). Catalysed by enoyl-CoA hydratase: AHiyo4_05310.
- 5-Methyl-3-oxo-4-hexenoyl-CoA <=> 3-Methylcrotonyl-CoA. 5-Methyl-3-oxo-4-hexenoyl-CoA + CoA <=> 3-Methylcrotonyl-CoA + Acetyl-CoA (R08095, EC 2.3.1.16). Catalysed by acetyl-CoA acyltransferase: AHiyo4_20300.
- O-Phospho-L-serine <=> 3-Phosphonooxypyruvate. O-Phospho-L-serine + 2-Oxoglutarate <=> 3-Phosphonooxypyruvate + L-Glutamate (R04173, EC 2.6.1.52). Catalysed by phosphoserine aminotransferase: AHiyo4_08840.
- 2,3,4,5-Tetrahydrodipicolinate <=> (2S,4S)-4-Hydroxy-2,3,4,5-tetrahydrodipicolinate. 2,3,4,5-Tetrahydrodipicolinate + NAD+ + H2O <=> (2S,4S)-4-Hydroxy-2,3,4,5-tetrahydrodipicolinate + NADH + H+ (R04198, EC 1.17.1.8). Catalysed by 4-hydroxy-tetrahydrodipicolinate reductase: AHiyo4_17180.
- 2,3,4,5-Tetrahydrodipicolinate <=> (2S,4S)-4-Hydroxy-2,3,4,5-tetrahydrodipicolinate. 2,3,4,5-Tetrahydrodipicolinate + NADP+ + H2O <=> (2S,4S)-4-Hydroxy-2,3,4,5-tetrahydrodipicolinate + NADPH + H+ (R04199, EC 1.17.1.8). Catalysed by 4-hydroxy-tetrahydrodipicolinate reductase: AHiyo4_17180.
- N-Succinyl-LL-2,6-diaminoheptanedioate <=> N-Succinyl-2-L-amino-6-oxoheptanedioate. N-Succinyl-LL-2,6-diaminoheptanedioate + 2-Oxoglutarate <=> N-Succinyl-2-L-amino-6-oxoheptanedioate + L-Glutamate (R04475, EC 2.6.1.17). Catalysed by acetylornithine/N-succinyldiaminopimelate aminotransferase: AHiyo4_17930; N-succinyldiaminopimelate aminotransferase: AHiyo4_29460.
- 3-Sulfocatechol <=> 2-Hydroxymuconate. 3-Sulfocatechol + Oxygen + H2O <=> 2-Hydroxymuconate + Sulfite (R07795, EC 1.13.11.2). Catalysed by catechol 2,3-dioxygenase: AHiyo4_29190.
- Chloroacetic acid <=> Glycolate. Chloroacetic acid + H2O <=> Glycolate + Hydrochloric acid (R05287, EC 3.8.1.2). Catalysed by 2-haloacid dehalogenase: AHiyo4_11670, AHiyo4_27070.
- trans-3-Chloro-2-propene-1-ol <=> trans-3-Chloroallyl aldehyde. trans-3-Chloro-2-propene-1-ol + NAD+ <=> trans-3-Chloroallyl aldehyde + NADH + H+ (R05233, EC 1.1.1.1). Catalysed by alcohol dehydrogenase, propanol-preferring: AHiyo4_38460.
- cis-3-Chloro-2-propene-1-ol <=> cis-3-Chloroallyl aldehyde. cis-3-Chloro-2-propene-1-ol + NAD+ <=> cis-3-Chloroallyl aldehyde + NADH + H+ (R05234, EC 1.1.1.1). Catalysed by alcohol dehydrogenase, propanol-preferring: AHiyo4_38460.
- 3-Vinylcatechol <=> 2-Hydroxy-6-oxoocta-2,4,7-trienoate. 3-Vinylcatechol + Oxygen <=> 2-Hydroxy-6-oxoocta-2,4,7-trienoate (R05404, EC 1.13.11.2). Catalysed by catechol 2,3-dioxygenase: AHiyo4_29190.
- Benzoylacetyl-CoA <=> Benzoyl-CoA. Benzoylacetyl-CoA + CoA <=> Benzoyl-CoA + Acetyl-CoA (R05506, EC 2.3.1.16). Catalysed by acetyl-CoA acyltransferase: AHiyo4_20300.
- Phenylpropanoate <=> cis-3-(Carboxy-ethyl)-3,5-cyclo-hexadiene-1,2-diol. Phenylpropanoate + Oxygen + NADH + H+ <=> cis-3-(Carboxy-ethyl)-3,5-cyclo-hexadiene-1,2-diol + NAD+ (R06782, EC 1.14.12.19). Catalysed by 3-phenylpropionate/trans-cinnamate dioxygenase ferredoxin reductase component: AHiyo4_32890; 3-phenylpropionate/trans-cinnamate dioxygenase ferredoxin component: AHiyo4_23280.
- 4-Chlorocatechol <=> 5-Chloro-2-hydroxymuconic semialdehyde. 4-Chlorocatechol + Oxygen <=> 5-Chloro-2-hydroxymuconic semialdehyde (R05406, EC 1.13.11.2). Catalysed by catechol 2,3-dioxygenase: AHiyo4_29190.
- D-Mannonate <=> 2-Dehydro-3-deoxy-D-gluconate. D-Mannonate <=> 2-Dehydro-3-deoxy-D-gluconate + H2O (R05606, EC 4.2.1.8). Catalysed by mannonate dehydratase: AHiyo4_05720.
- 1-Hydroxymethylnaphthalene <=> 1-Naphthaldehyde. 1-Hydroxymethylnaphthalene + NAD+ <=> 1-Naphthaldehyde + NADH + H+ (R06917, EC 1.1.1.1). Catalysed by alcohol dehydrogenase, propanol-preferring: AHiyo4_38460.
- (2-Naphthyl)methanol <=> 2-Naphthaldehyde. (2-Naphthyl)methanol + NAD+ <=> 2-Naphthaldehyde + NADH + H+ (R06927, EC 1.1.1.1). Catalysed by alcohol dehydrogenase, propanol-preferring: AHiyo4_38460.
- Trinitrotoluene <=> 4-Hydroxylamino-2,6-dinitrotoluene. Trinitrotoluene + 2 NADPH + 2 H+ <=> 4-Hydroxylamino-2,6-dinitrotoluene + 2 NADP+ + H2O (R08014, EC 1.-.-.-). Catalysed by N-ethylmaleimide reductase: AHiyo4_09980.
- Trinitrotoluene <=> 4-Hydroxylamino-2,6-dinitrotoluene. Trinitrotoluene + 2 NADH + 2 H+ <=> 4-Hydroxylamino-2,6-dinitrotoluene + 2 NAD+ + H2O (R08017, EC 1.-.-.-). Catalysed by N-ethylmaleimide reductase: AHiyo4_09980.
- Trinitrotoluene <=> 2-Hydroxylamino-4,6-dinitrotoluene. Trinitrotoluene + 2 NADH + 2 H+ <=> 2-Hydroxylamino-4,6-dinitrotoluene + 2 NAD+ + H2O (R08042, EC 1.-.-.-). Catalysed by N-ethylmaleimide reductase: AHiyo4_09980.
- Links (R)-(+)-Citronellal and Citronellate. (R)-(+)-Citronellal + NAD+ + H2O <=> Citronellate + NADH + H+ (R08087, EC 1.2.1.-). Catalysed by citronellol/citronellal dehydrogenase: AHiyo4_14950.
- Links (S)-(-)-Citronellal and Citronellate. (S)-(-)-Citronellal + NAD+ + H2O <=> Citronellate + NADH + H+ (R08096, EC 1.2.1.-). Catalysed by citronellol/citronellal dehydrogenase: AHiyo4_14950.
- 1D-chiro-Inositol <=> 1-Keto-D-chiro-inositol. 1D-chiro-Inositol + NAD+ <=> 1-Keto-D-chiro-inositol + NADH + H+ (R09951, EC 1.1.1.369). Catalysed by myo-inositol 2-dehydrogenase / D-chiro-inositol 1-dehydrogenase: AHiyo4_09370, AHiyo4_09520, AHiyo4_09540.
- Links beta-Citronellol and (R)-(+)-Citronellal. beta-Citronellol + NAD+ <=> (R)-(+)-Citronellal + NADH + H+ (R10125, EC 1.1.1.-). Catalysed by citronellol/citronellal dehydrogenase: AHiyo4_14950.
- Links (-)-Citronellol and (S)-(-)-Citronellal. (-)-Citronellol + NAD+ <=> (S)-(-)-Citronellal + NADH + H+ (R10126, EC 1.1.1.-). Catalysed by citronellol/citronellal dehydrogenase: AHiyo4_14950.
- 3,3'-Bipyridine-2,2',5,5',6,6'-hexol <=> Blue pigment. 3,3'-Bipyridine-2,2',5,5',6,6'-hexol + NAD+ <=> Blue pigment + NADH + H+ (R10131, EC 1.1.1.328). Catalysed by nicotine blue oxidoreductase: AHiyo4_43900.
- 3,3'-Bipyridine-2,2',5,5',6,6'-hexol <=> Blue pigment. 3,3'-Bipyridine-2,2',5,5',6,6'-hexol + NADP+ <=> Blue pigment + NADPH + H+ (R10132, EC 1.1.1.328). Catalysed by nicotine blue oxidoreductase: AHiyo4_43900.
- Methanesulfonic acid <=> Sulfite. Methanesulfonic acid + Reduced FMN + Oxygen <=> FMN + Sulfite + H2O + Formaldehyde (R10206, EC 1.14.14.34, 1.14.14.5). Catalysed by FMN reductase: AHiyo4_50960.
- 3,24-Dioxocholest-4-en-26-oyl-CoA <=> 3-Oxochol-4-en-24-oyl-CoA. 3,24-Dioxocholest-4-en-26-oyl-CoA + CoA <=> 3-Oxochol-4-en-24-oyl-CoA + Propanoyl-CoA (R13467, EC 2.3.1.16). Catalysed by acetyl-CoA acyltransferase: AHiyo4_20300.
- 3,22-Dioxochol-4-en-24-oyl-CoA <=> 3-Oxopregnene-20-carboxyl-CoA. 3,22-Dioxochol-4-en-24-oyl-CoA + CoA <=> 3-Oxopregnene-20-carboxyl-CoA + Acetyl-CoA (R13471, EC 2.3.1.16). Catalysed by acetyl-CoA acyltransferase: AHiyo4_20300.
- 3-[(3aS,4S,5R,7aS)-5-Hydroxy-7a-methyl-1-oxooctahydro-1H-inden-4-yl]-3-oxopropanoyl-CoA <=> (3aS,4S,5R,7aS)-5-Hydroxy-7a-methyl-1-oxooctahydro-1H-indene-4-carboxyl-CoA + Acetyl-CoA. 3-[(3aS,4S,5R,7aS)-5-Hydroxy-7a-methyl-1-oxooctahydro-1H-inden-4-yl]-3-oxopropanoyl-CoA + CoA <=> (3aS,4S,5R,7aS)-5-Hydroxy-7a-methyl-1-oxooctahydro-1H-indene-4-carboxyl-CoA + Acetyl-CoA (R13479, EC 2.3.1.16). Catalysed by acetyl-CoA acyltransferase: AHiyo4_20300.
- 9-Carboxy-6-methyl-3,7-dioxononanoyl-CoA <=> 7-Carboxy-4-methyl-5-oxoheptanoyl-CoA. 9-Carboxy-6-methyl-3,7-dioxononanoyl-CoA + CoA <=> 7-Carboxy-4-methyl-5-oxoheptanoyl-CoA + Acetyl-CoA (R13483, EC 2.3.1.16). Catalysed by acetyl-CoA acyltransferase: AHiyo4_20300.

Other genes on the map:
- AHiyo4_18250: probable methylisocitrate lyase 1 [K03417; EC 4.1.3.30]

Modules complete in this genome:
- Pentose phosphate pathway (Pentose phosphate cycle) (M00004)
- Pentose phosphate pathway, oxidative phase, glucose-6P => ribulose-5P (M00006)
- Pentose phosphate pathway, non-oxidative phase, fructose-6P => ribose-5P (M00007)
- Assimilatory nitrate reduction, nitrate => ammonia (M00531)
- Phosphate acetyltransferase-acetate kinase pathway, acetyl-CoA => acetate (M00579)
